AGORA2 Salmonella enterica subsp enterica serovar Saintpaul str SARA23: Aminobenzoate degradation
Organism: Salmonella enterica subsp enterica serovar Saintpaul str SARA23
9 reactions and 11 genes.

1. 4 hydroxybenzoate carboxy lyase phenol forming (4HBZCL)
   4-hydroxybenzoate + H+ <=> CO2 + Phenol  (cytosol)
   Genes: SESPA_RS07775

2. Aryl dialkyl phosphate hydrolase (ADAPH)
   Aryl dialkyl phosphate + H2O <=> Dialkyl phosphate + H+ + Phenol  (cytosol)
   Genes: SESPA_RS11000 or WP_001521086.1

3. 4-Nitrophenyl phosphate phosphohydrolase (4NTPPH2), EC 3.1.3.1, 3.1.3.2, 3.1.3.41
   4-nitrophenyl phosphate(2-) + H2O => H+ + phosphate + 4-Hydroxynitrobenzene, p-Nitrophenol  (cytosol)
   Genes: WP_000217910.1 or WP_000985570.1

4. ATP:anthranilate N-adenylyltransferase (AAT)
   anthranilate + ATP <=> N-Adenylylanthranilate + Diphosphate  (cytosol)
   Genes: SESPA_RS10005

5. 4-aminobenzoate,NADPH:oxygen oxidoreductase (1-hydroxylating, decarboxylating) (ABZOOR)
   4-Aminobenzoate + 2 H+ + NADPH + O2 => 4-Aminophenol + CO2 + H2O + NADP+  (cytosol)
   Genes: SESPA_RS13750

6. 4-aminobenzoate,NADH:oxygen oxidoreductase (1-hydroxylating, decarboxylating) (ABZOR)
   4-Aminobenzoate + 2 H+ + NADH + O2 => 4-Aminophenol + CO2 + H2O + NAD+  (cytosol)
   Genes: SESPA_RS13750

7. Acylamide aminohydrolase (BZAMAH), EC 3.5.1.4
   Benzamide + H2O => benzoate + Ammonium  (cytosol)
   Genes: SESPA_RS10440

8. Dihydrophloroglucinol hydrolase (DHPGH)
   Dihydrophloroglucinol + H2O <=> 3-Hydroxy-5-oxohexanoate + H+  (cytosol)
   Genes: SESPA_RS18330 or WP_001098914.1

9. Mandelonitrile benzaldehyde-lyase (MNBZALDL)
   Benzaldehyde cyanohydrin <=> Benzaldehyde + hydrogen cyanide  (cytosol)
   Genes: WP_001186146.1